Path2Models BMID000000141108: beta-Alanine metabolism
Organism: Aspergillus oryzae (strain ATCC 42149 / RIB 40)
13 reactions and 20 genes.
The model assigns no subsystems; reactions are grouped by the KEGG pathway of their KEGG reaction, so a group may be only a fragment of its pathway. Arrows are two-way because the pipeline did not curate directions.

1. 4-aminobutanal:NAD+ 1-oxidoreductase, EC 1.2.1.-, 1.2.1.19, 1.2.1.3
   H2O + 4-ammoniobutanal + NAD(+) <=> 2 H(+) + NADH(2-) + 4-aminobutanoate  (intracellular)
   Genes: AOR_1_792144

2. 3-Oxopropanoate:NAD+ oxidoreductase (decarboxylating, CoA-acetylating), EC 1.2.1.-, 1.2.1.18, 1.2.1.27
   CoA + 3-oxopropanoate + NAD(+) <=> NADH(2-) + CO(2) + acetyl-CoA(4-)  (intracellular)
   Genes: AOR_1_518184

3. 3-Oxopropanoate:NADP+ oxidoreductase (decarboxylating, CoA-acetylating), EC 1.2.1.-, 1.2.1.18
   CO(2) + acetyl-CoA(4-) + NADPH <=> CoA + 3-oxopropanoate + NADP(+)  (intracellular)
   Genes: AOR_1_518184

4. beta-alanine:2-oxoglutarate aminotransferase, EC 2.6.1.19, 2.6.1.55
   3-oxopropanoate + L-glutamate <=> beta-alanine zwitterion + 2-oxoglutarate  (intracellular)
   Genes: AOR_1_382114

5. (R)-Pantoate:beta-alanine ligase (AMP-forming), EC 6.3.2.1
   H(+) + diphosphate(3-) + AMP + (R)-pantothenate <=> beta-alanine zwitterion + ATP + (R)-pantoate  (intracellular)
   Genes: AOR_1_1338014

6. L-aspartate 1-carboxy-lyase (beta-alanine-forming), EC 4.1.1.11, 4.1.1.15
   H(+) + L-aspartate(1-) <=> CO(2) + beta-alanine zwitterion  (intracellular)
   Genes: AOR_1_1170154 or AOR_1_562034 or AOR_1_946174

7. 3-aminopropanal:NAD+ oxidoreductase, EC 1.2.1.-, 1.2.1.19, 1.2.1.3, 1.2.1.5, 1.2.1.8
   H2O + 3-ammoniopropanal + NAD(+) <=> 2 H(+) + NADH(2-) + beta-alanine zwitterion  (intracellular)
   Genes: AOR_1_792144 or AOR_1_1204144

8. L-Alanine:3-oxopropanoate aminotransferase, EC 2.6.1.18
   3-oxopropanoate + L-alanine zwitterion <=> beta-alanine zwitterion + pyruvate  (intracellular)
   Genes: AOR_1_382114

9. S-adenosylmethioninamine:spermidine 3-aminopropyltransferase, EC 2.5.1.16, 2.5.1.22
   H(+) + 5'-S-methyl-5'-thioadenosine + spermine(4+) <=> spermidine(3+) + S-adenosylmethioninaminium  (intracellular)
   Genes: AOR_1_924194

10. Propanoyl-CoA:(acceptor) 2,3-oxidoreductase, EC 1.3.8.7, 1.3.99.3
   H(+) + propionyl-CoA(4-) + FAD <=> H(+) + FADH2 + acryloyl-CoA(4-)  (intracellular)
   Genes: AOR_1_870174 or AOR_1_990184

11. 3-Hydroxypropionyl-CoA hydro-lyase, EC 4.2.1.116, 4.2.1.17
   H2O + acryloyl-CoA(4-) <=> 3-hydroxypropanoyl-CoA(4-)  (intracellular)
   Genes: AOR_1_912054

12. R03158, EC 3.1.2.4
   H(+) + CoA + 3-hydroxypropanoate <=> 3-hydroxypropanoyl-CoA(4-) + H2O  (intracellular)
   Genes: AOR_1_732094

13. primary-amine oxidase, EC 1.4.3.21, 1.4.3.22, 1.4.3.6
   H2O + propane-1,3-diamine + dioxygen <=> NH4(+) + hydrogen peroxide + 3-ammoniopropanal  (intracellular)
   Genes: AOR_1_132064 or AOR_1_192174 or AOR_1_378054 or AOR_1_560114 or AOR_1_610154 or AOR_1_656034 or AOR_1_896114

Genes: AOR_1_792144, AOR_1_924194, AOR_1_870174, AOR_1_990184, AOR_1_912054, AOR_1_732094, AOR_1_518184, AOR_1_382114, AOR_1_1338014, AOR_1_1170154, AOR_1_562034, AOR_1_946174, AOR_1_132064, AOR_1_192174, AOR_1_378054, AOR_1_560114, AOR_1_610154, AOR_1_656034, AOR_1_896114, AOR_1_1204144